alpha-Linolenic acid metabolism in Pseudomonas syringae
Subsystem of Pseudomonas_syringae_pv__syringae_B728a_SEED_model (roschlec/phdproject), a genome-scale metabolic model of Pseudomonas syringae. It holds 3 reactions and 2 genes.
The model file names no subsystems; reactions are grouped by the subsystem or pathway that their identifiers have in BiGG, VMH, KEGG or MetaCyc, so a group may be only a fragment of its pathway.

1. rxn07680 (rxn07680_c0), EC 1.1.1.211, 1.1.1.35
   NAD + 3-Hydroxy-OPC8-CoA <=> NADH + H+ + 3-Oxo-OPC8-CoA  (cytosol_0)
   Genes: fig|205918.64.peg.3346 or fig|205918.64.peg.2953

2. rxn07688 (rxn07688_c0), EC 1.1.1.211, 1.1.1.35
   NAD + 3-Hydroxy-OPC4-CoA <=> NADH + H+ + 3-Oxo-OPC4-CoA  (cytosol_0)
   Genes: fig|205918.64.peg.2953 or fig|205918.64.peg.3346

3. rxn07684 (rxn07684_c0), EC 1.1.1.211, 1.1.1.35
   NAD + 3-Hydroxy-OPC6-CoA <=> NADH + H+ + 3-Oxo-OPC6-CoA  (cytosol_0)
   Genes: fig|205918.64.peg.3346 or fig|205918.64.peg.2953

Genes: fig|205918.64.peg.3346, fig|205918.64.peg.2953